ATP-driven transport in an organism or community that the file does not name
Subsystem of GCF_009876425.1 (pascalaldo/bigg_models_data), a genome-scale metabolic model of an organism or community that the file does not name. It holds 13 reactions and 22 genes.
The model file names no subsystems; reactions are grouped by the subsystem or pathway that their identifiers have in BiGG, VMH, KEGG or MetaCyc, so a group may be only a fragment of its pathway.

1. L-arginine transport via ABC system (ARGabc), EC 3.6.3.21
   L-Arginine [extracellular space] + ATP [cytosol] + H2O [cytosol] => ADP [cytosol] + L-Arginine [cytosol] + H+ [cytosol] + Phosphate [cytosol]
   Genes: CLOINNGCF_009876425_03285 or CLOINNGCF_009876425_07790 or CLOINNGCF_009876425_10530 or CLOINNGCF_009876425_10535 or (CLOINNGCF_009876425_21520 and CLOINNGCF_009876425_21525 and CLOINNGCF_009876425_21530)

2. L-asparagine transport via ABC system (ASNabc)
   L-Asparagine [extracellular space] + ATP [cytosol] + H2O [cytosol] => ADP [cytosol] + L-Asparagine [cytosol] + H+ [cytosol] + Phosphate [cytosol]
   Genes: CLOINNGCF_009876425_03285 or CLOINNGCF_009876425_07790 or CLOINNGCF_009876425_10530 or CLOINNGCF_009876425_10535

3. Glycine transport via ABC system (GLYabc)
   ATP [cytosol] + Glycine [extracellular space] + H2O [cytosol] => ADP [cytosol] + Glycine [cytosol] + H+ [cytosol] + Phosphate [cytosol]
   Genes: CLOINNGCF_009876425_03285 or CLOINNGCF_009876425_07790 or CLOINNGCF_009876425_10530 or CLOINNGCF_009876425_10535

4. L-lysine transport via ABC system (LYSabc), EC 3.6.3.21
   ATP [cytosol] + H2O [cytosol] + L-Lysine [extracellular space] => ADP [cytosol] + H+ [cytosol] + L-Lysine [cytosol] + Phosphate [cytosol]
   Genes: CLOINNGCF_009876425_03285 or CLOINNGCF_009876425_07790 or CLOINNGCF_009876425_10530 or CLOINNGCF_009876425_10535

5. NAabc
   ATP [cytosol] + H2O [cytosol] + Sodium [extracellular space] => ADP [cytosol] + H+ [cytosol] + Sodium [cytosol] + Phosphate [cytosol]
   Genes: CLOINNGCF_009876425_11110 or CLOINNGCF_009876425_13305 or CLOINNGCF_009876425_21805

6. NO3abc
   ATP [cytosol] + H2O [cytosol] + Nitrate [extracellular space] => ADP [cytosol] + H+ [cytosol] + Nitrate [cytosol] + Phosphate [cytosol]
   Genes: CLOINNGCF_009876425_17755 or CLOINNGCF_009876425_21375 or (CLOINNGCF_009876425_20890 and CLOINNGCF_009876425_20895 and CLOINNGCF_009876425_20900)

7. PHEabc
   ATP [cytosol] + H2O [cytosol] + L-Phenylalanine [extracellular space] => ADP [cytosol] + H+ [cytosol] + L-Phenylalanine [cytosol] + Phosphate [cytosol]
   Genes: CLOINNGCF_009876425_03285 or CLOINNGCF_009876425_07790 or CLOINNGCF_009876425_10530 or CLOINNGCF_009876425_10535

8. PPATabc
   ATP [cytosol] + H2O [cytosol] + Phosphonate [extracellular space] => ADP [cytosol] + H+ [cytosol] + Phosphate [cytosol] + Phosphonate [cytosol]
   Genes: CLOINNGCF_009876425_10765 or CLOINNGCF_009876425_10780

9. Raffinose transport via ABC system (import) (RAFFabc)
   ATP [cytosol] + H2O [cytosol] + Raffinose [extracellular space] => ADP [cytosol] + H+ [cytosol] + Phosphate [cytosol] + Raffinose [cytosol]

10. L-serine transport via ABC system (SERabc)
   ATP [cytosol] + H2O [cytosol] + L-Serine [extracellular space] => ADP [cytosol] + H+ [cytosol] + Phosphate [cytosol] + L-Serine [cytosol]
   Genes: CLOINNGCF_009876425_03285 or CLOINNGCF_009876425_07790 or CLOINNGCF_009876425_10530 or CLOINNGCF_009876425_10535

11. L-threonine transport via ABC system (THRabc)
   ATP [cytosol] + H2O [cytosol] + L-Threonine [extracellular space] => ADP [cytosol] + H+ [cytosol] + Phosphate [cytosol] + L-Threonine [cytosol]
   Genes: CLOINNGCF_009876425_03285 or CLOINNGCF_009876425_07790 or CLOINNGCF_009876425_10530 or CLOINNGCF_009876425_10535 or (CLOINNGCF_009876425_00890 and CLOINNGCF_009876425_00895 and CLOINNGCF_009876425_00900 and CLOINNGCF_009876425_00905 and CLOINNGCF_009876425_00910)

12. TRPabc
   ATP [cytosol] + H2O [cytosol] + L-Tryptophan [extracellular space] => ADP [cytosol] + H+ [cytosol] + Phosphate [cytosol] + L-Tryptophan [cytosol]
   Genes: CLOINNGCF_009876425_03285 or CLOINNGCF_009876425_07790 or CLOINNGCF_009876425_10530 or CLOINNGCF_009876425_10535

13. TYRabc
   ATP [cytosol] + H2O [cytosol] + L-Tyrosine [extracellular space] => ADP [cytosol] + H+ [cytosol] + Phosphate [cytosol] + L-Tyrosine [cytosol]
   Genes: CLOINNGCF_009876425_03285 or CLOINNGCF_009876425_07790 or CLOINNGCF_009876425_10530 or CLOINNGCF_009876425_10535

Genes: CLOINNGCF_009876425_03285, CLOINNGCF_009876425_07790, CLOINNGCF_009876425_10530, CLOINNGCF_009876425_10535, CLOINNGCF_009876425_21520, CLOINNGCF_009876425_21525, CLOINNGCF_009876425_21530, CLOINNGCF_009876425_11110, CLOINNGCF_009876425_13305, CLOINNGCF_009876425_21805, CLOINNGCF_009876425_17755, CLOINNGCF_009876425_21375, CLOINNGCF_009876425_20890, CLOINNGCF_009876425_20895, CLOINNGCF_009876425_20900, CLOINNGCF_009876425_10765, CLOINNGCF_009876425_10780, CLOINNGCF_009876425_00890, CLOINNGCF_009876425_00895, CLOINNGCF_009876425_00900, CLOINNGCF_009876425_00905, CLOINNGCF_009876425_00910